2-methylcitrate cycle II in an organism or community that the file does not name
Subsystem of GCA_002925905.1 (dienerlab/2026_strain_course), a genome-scale metabolic model of an organism or community that the file does not name. It holds 7 reactions and 5 genes.

1. (2S,3R)-3-hydroxybutane-1,2,3-tricarboxylate pyruvate-lyase (succinate-forming), EC 4.1.3.30
   Methylisocitrate ⇌ Pyruvate + Succinate  (cytosol)
   Genes: PRDB01000001_1_497

2. methyisocitrate lyase, mitochondrial, EC 4.1.3.30
   2-Methylcitrate ⇌ Pyruvate + Succinate  (cytosol)
   Genes: PRDB01000001_1_497

3. Propanoate:CoA ligase (AMP-forming), EC 6.2.1.17
   ATP + CoA + Propionate → PPi + H+ + AMP + Propionyl-CoA  (cytosol)
   Genes: PRDB01000001_1_579

4. propanoyl-CoA:oxaloacetate C-propanoyltransferase (thioester-hydrolysing, 1-carboxyethyl-forming), EC 2.3.3.5
   H2O + Oxaloacetate + Propionyl-CoA → H+ + CoA + 2-Methylcitrate  (cytosol)

5. ATP:propanoate adenylyltransferase, EC 6.2.1.17
   ATP + Propionate → PPi + Propionyladenylate  (cytosol)
   Genes: PRDB01000001_1_579

6. Propionyladenylate:CoA propionyltransferase, EC 6.2.1.17
   CoA + Propionyladenylate → H+ + AMP + Propionyl-CoA  (cytosol)
   Genes: PRDB01000001_1_579

7. (2S,3R)-3-Hydroxybutane-1,2,3-tricarboxylate hydro-lyase, EC 4.2.1.99
   Methylisocitrate ⇌ H2O + cis-2-Methylaconitate  (cytosol)
   Genes: PRDB01000001_1_1084 or PRDB01000021_1_43 or PRDB01000027_1_6

Genes: PRDB01000001_1_497, PRDB01000001_1_579, PRDB01000001_1_1084, PRDB01000021_1_43, PRDB01000027_1_6